A KEGG organism pathway
Organism: Streptococcus agalactiae 09mas018883 (Prokaryotes > Bacteria > Bacilli > Streptococcus)
Derived from the reference map by orthology, which does not show that the pathway is active here.

[Genes]
  BSA_8560: D-alanine--D-alanine ligase A [K01921; EC 6.3.2.4]
  BSA_17420: Alanine racemase [K01775; EC 5.1.1.1]
  BSA_8570: UDP-N-acetylmuramoylalanyl-D-glutamyl-2,6-diaminopimelate--D-alanyl-D-alanine ligase [K01929; EC 6.3.2.10]
  BSA_3640: Phospho-N-acetylmuramoyl-pentapeptide-transferase [K01000; EC 2.7.8.13]
  BSA_5660: UDP-N-acetylglucosamine--N-acetylmuramyl-(pentapeptide) pyrophosphoryl-undecaprenol N-acetylglucosamine transferase [K02563; EC 2.4.1.227]
  BSA_1450: D-alanyl-D-alanine carboxypeptidase [K07260; EC 3.4.17.14]
  BSA_14290: surface antigen-related protein [K07260; EC 3.4.17.14]

The pathway described above: Vancomycin resistance - Streptococcus agalactiae 09mas018883
KEGG pathway sagm01502
Class: Human Diseases > Drug resistance: antimicrobial
